Pathway: Microbial metabolism in diverse environments - Aeromonas hydrophila pc104A (part 1 of 2)
KEGG pathway ahp01120
Organism: Aeromonas hydrophila pc104A (Prokaryotes > Bacteria > other Gammaproteobacteria > Aeromonas)
The steps and any description are KEGG's general ones. This genome's genes are matched to them by orthology.
Class: Pathway map

[Pentose phosphate pathway, non-oxidative phase, fructose-6P => ribose-5P (module M00007, complete in this genome)]
1. D-Fructose 6-phosphate + D-Glyceraldehyde 3-phosphate <=> D-Erythrose 4-phosphate + D-Xylulose 5-phosphate (R01067, EC 2.2.1.1). Catalysed by transketolase: V429_17460.
2. D-Erythrose 4-phosphate + D-Fructose 6-phosphate <=> Sedoheptulose 7-phosphate + D-Glyceraldehyde 3-phosphate. Sedoheptulose 7-phosphate + D-Glyceraldehyde 3-phosphate <=> D-Erythrose 4-phosphate + D-Fructose 6-phosphate (R08575, EC 2.2.1.2). Catalysed by transaldolase: V429_17535.
3. Sedoheptulose 7-phosphate + D-Glyceraldehyde 3-phosphate <=> D-Ribose 5-phosphate + D-Xylulose 5-phosphate (R01641, EC 2.2.1.1). Catalysed by transketolase: V429_17460.
4. D-Xylulose 5-phosphate <=> D-Ribulose 5-phosphate. D-Ribulose 5-phosphate <=> D-Xylulose 5-phosphate (R01529, EC 5.1.3.1). Catalysed by ribulose-phosphate 3-epimerase: V429_17765.
5. D-Ribulose 5-phosphate <=> D-Ribose 5-phosphate. D-Ribose 5-phosphate <=> D-Ribulose 5-phosphate (R01056, EC 5.3.1.6). Catalysed by ribose 5-phosphate isomerase A: V429_15015.

[Methylcitrate cycle (module M00982, complete in this genome)]
1. Oxaloacetate + Propanoyl-CoA <=> 2-Methylcitrate. 2-Methylcitrate + CoA <=> Propanoyl-CoA + Oxaloacetate + H2O (R00931, EC 2.3.3.5). Catalysed by 2-methylcitrate synthase: V429_11970.
2. 2-Methylcitrate <=> 2-Methyl-trans-aconitate. Reaction R11263. No gene is listed for this step.
3. 2-Methyl-trans-aconitate <=> (Z)-But-2-ene-1,2,3-tricarboxylate. Reaction R11264. No gene is listed for this step.
Alternative to steps 2-3: 2-Methylcitrate <=> (Z)-But-2-ene-1,2,3-tricarboxylate. 2-Methylcitrate <=> (Z)-But-2-ene-1,2,3-tricarboxylate + H2O (R04424, EC 4.2.1.79). Catalysed by 2-methylcitrate dehydratase: prpD (V429_11965).
4. (Z)-But-2-ene-1,2,3-tricarboxylate <=> (2S,3R)-3-Hydroxybutane-1,2,3-tricarboxylate. (2S,3R)-3-Hydroxybutane-1,2,3-tricarboxylate <=> (Z)-But-2-ene-1,2,3-tricarboxylate + H2O (R04425, EC 4.2.1.99). Catalysed by aconitate hydratase 2 / 2-methylisocitrate dehydratase: V429_21335.
5. (2S,3R)-3-Hydroxybutane-1,2,3-tricarboxylate <=> Succinate. (2S,3R)-3-Hydroxybutane-1,2,3-tricarboxylate <=> Pyruvate + Succinate (R00409, EC 4.1.3.30). Catalysed by isocitrate/methylisocitrate lyase: V429_15740; methylisocitrate lyase: prpB (V429_11975).
6. Succinate <=> Fumarate. Quinone + Succinate <=> Hydroquinone + Fumarate (R02164, EC 1.3.5.1). Catalysed by succinate dehydrogenase flavoprotein subunit: sdhA (V429_10705); succinate dehydrogenase iron-sulfur subunit: sdhB (V429_10710); succinate dehydrogenase cytochrome b subunit: V429_10695; succinate dehydrogenase membrane anchor subunit: sdhD (V429_10700); succinate dehydrogenase flavoprotein subunit: V429_17880; succinate dehydrogenase iron-sulfur subunit: V429_17885; succinate dehydrogenase subunit C: V429_17890; succinate dehydrogenase subunit D: V429_17895.
7. Fumarate <=> (S)-Malate. (S)-Malate <=> Fumarate + H2O (R01082, EC 4.2.1.2). Catalysed by fumarate hydratase, class I: V429_11100; fumarate hydratase, class II: V429_18305.
8. (S)-Malate <=> Oxaloacetate. (S)-Malate + NAD+ <=> Oxaloacetate + NADH + H+ (R00342, EC 1.1.1.37). Catalysed by malate dehydrogenase: V429_03535.

[Assimilatory sulfate reduction, sulfate => H2S (module M00176, complete in this genome)]
1. Sulfate <=> Adenylyl sulfate. ATP + Sulfate <=> Diphosphate + Adenylyl sulfate (R00529, EC 2.7.7.4). Catalysed by sulfate adenylyltransferase subunit 1: V429_19645; sulfate adenylyltransferase subunit 2: V429_19650.
2. Adenylyl sulfate <=> 3'-Phosphoadenylyl sulfate. ATP + Adenylyl sulfate <=> ADP + 3'-Phosphoadenylyl sulfate (R00509, EC 2.7.1.25). Catalysed by adenylylsulfate kinase: V429_19635.
3. 3'-Phosphoadenylyl sulfate <=> Sulfite. Thioredoxin + 3'-Phosphoadenylyl sulfate <=> Thioredoxin disulfide + Sulfite + Adenosine 3',5'-bisphosphate (R02021, EC 1.8.4.8). Catalysed by phosphoadenosine phosphosulfate reductase: V429_18705.
4. Sulfite <=> Hydrogen sulfide. Hydrogen sulfide + 3 NADP+ + 3 H2O <=> Sulfite + 3 NADPH + 3 H+ (R00858, EC 1.8.1.2). Catalysed by sulfite reductase (NADPH) flavoprotein alpha-component: V429_18695; sulfite reductase (NADPH) hemoprotein beta-component: V429_18700; anaerobic sulfite reductase subunit B: V429_14195.

[Dissimilatory nitrate reduction, nitrate => ammonia (module M00530, complete in this genome)]
1. Nitrate => Nitrite. Nitrite + Acceptor + H2O <=> Nitrate + Reduced acceptor (R00798, EC 1.7.99.-). Catalysed by assimilatory nitrate reductase catalytic subunit: V429_18915; nitrate reductase (cytochrome): V429_09010; nitrate reductase (cytochrome), electron transfer subunit: V429_09025. Alternatively: 2 Ferrocytochrome + Nitrate <=> 2 Ferricytochrome + Nitrite + H2O (R03071, EC 1.9.6.1). Catalysed by nitrate reductase (cytochrome): V429_09010.
2. Nitrite <=> Ammonia. Ammonia + 3 NAD+ + 2 H2O <=> Nitrite + 3 NADH + 3 H+ (R00787, EC 1.7.1.15). Catalysed by nitrite reductase (NADH) large subunit: V429_18885, V429_22680; nitrite reductase (NADH) small subunit: V429_18880, nirD (V429_22690). Alternatively: Ammonia + 2 H2O + 6 Ferricytochrome c <=> Nitrite + 6 Ferrocytochrome c + 6 H+ (R05712, EC 1.7.2.2). Catalysed by nitrite reductase (cytochrome c-552): nrfA (V429_10945).

[Phosphate acetyltransferase-acetate kinase pathway, acetyl-CoA => acetate (module M00579, complete in this genome)]
1. Acetyl-CoA <=> Acetyl phosphate. Acetyl-CoA + Orthophosphate <=> CoA + Acetyl phosphate (R00230, EC 2.3.1.8). Catalysed by phosphate acetyltransferase: V429_04725; putative phosphotransacetylase: V429_07440.
2. Acetyl phosphate <=> Acetate. ATP + Acetate <=> ADP + Acetyl phosphate (R00315, EC 2.7.2.1). Catalysed by acetate kinase: V429_04730, V429_19750.

[Reductive pentose phosphate cycle (Calvin cycle) (module M00165, partly present)]
1. CO2 + D-Ribulose 1,5-bisphosphate <=> 3-Phospho-D-glycerate. Reaction R00024. No gene is listed for this step.
2. 3-Phospho-D-glycerate <=> 3-Phospho-D-glyceroyl phosphate. ATP + 3-Phospho-D-glycerate <=> ADP + 3-Phospho-D-glyceroyl phosphate (R01512, EC 2.7.2.3). Catalysed by phosphoglycerate kinase: V429_04170.
3. 3-Phospho-D-glyceroyl phosphate <=> D-Glyceraldehyde 3-phosphate. D-Glyceraldehyde 3-phosphate + Orthophosphate + NAD+ <=> 3-Phospho-D-glyceroyl phosphate + NADH + H+ (R01061, EC 1.2.1.12). Catalysed by glyceraldehyde 3-phosphate dehydrogenase (phosphorylating): V429_18655, V429_19910.
4. D-Glyceraldehyde 3-phosphate <=> Glycerone phosphate (R01015, EC 5.3.1.1). Catalysed by triosephosphate isomerase (TIM): V429_11385, V429_18380.
5. D-Glyceraldehyde 3-phosphate + Glycerone phosphate <=> D-Fructose 1,6-bisphosphate. D-Fructose 1,6-bisphosphate <=> Glycerone phosphate + D-Glyceraldehyde 3-phosphate (R01068, EC 4.1.2.13). Catalysed by fructose-bisphosphate aldolase, class II: V429_04175.
6. D-Fructose 1,6-bisphosphate <=> D-Fructose 6-phosphate. D-Fructose 1,6-bisphosphate + H2O <=> D-Fructose 6-phosphate + Orthophosphate (R00762, EC 3.1.3.11). Catalysed by fructose-1,6-bisphosphatase II: V429_02535; fructose-1,6-bisphosphatase I: V429_13345.
7. D-Fructose 6-phosphate + D-Glyceraldehyde 3-phosphate <=> D-Erythrose 4-phosphate + D-Xylulose 5-phosphate. Reaction R01067 (V429_17460), as in step 1 of module M00007.
8. D-Erythrose 4-phosphate + Glycerone phosphate <=> Sedoheptulose 1,7-bisphosphate. Sedoheptulose 1,7-bisphosphate <=> Glycerone phosphate + D-Erythrose 4-phosphate (R01829, EC 4.1.2.13). Catalysed by fructose-bisphosphate aldolase, class II: V429_04175.
9. From the product of step 7: D-Erythrose 4-phosphate + D-Fructose 6-phosphate <=> Sedoheptulose 7-phosphate + D-Glyceraldehyde 3-phosphate. Reaction R08575 (V429_17535), as in step 2 of module M00007.
10. From the product of step 8: Sedoheptulose 1,7-bisphosphate <=> Sedoheptulose 7-phosphate. Reaction R01845. No gene is listed for this step.
11. Sedoheptulose 7-phosphate + D-Glyceraldehyde 3-phosphate <=> D-Ribose 5-phosphate + D-Xylulose 5-phosphate. Reaction R01641 (V429_17460), as in step 3 of module M00007.
12. D-Ribose 5-phosphate <=> D-Ribulose 5-phosphate. Reaction R01056 (V429_15015), as in step 5 of module M00007.
13. From the product of step 11: D-Xylulose 5-phosphate <=> D-Ribulose 5-phosphate. Reaction R01529 (V429_17765), as in step 4 of module M00007.
14. D-Ribulose 5-phosphate <=> D-Ribulose 1,5-bisphosphate. ATP + D-Ribulose 5-phosphate <=> ADP + D-Ribulose 1,5-bisphosphate (R01523, EC 2.7.1.19). Catalysed by phosphoribulokinase: V429_05490.

[Reductive citrate cycle (Arnon-Buchanan cycle) (module M00173, partly present)]
1. Acetyl-CoA <=> Pyruvate. 2 Reduced ferredoxin + Acetyl-CoA + CO2 + 2 H+ <=> 2 Oxidized ferredoxin + Pyruvate + CoA (R01196, EC 1.2.7.1). Catalysed by pyruvate-ferredoxin/flavodoxin oxidoreductase: V429_08550, V429_17710. Alternatively: Pyruvate + CoA + Oxidized flavodoxin <=> Acetyl-CoA + CO2 + Reduced flavodoxin (R10866, EC 1.2.8.1). Catalysed by pyruvate-ferredoxin/flavodoxin oxidoreductase: V429_08550, V429_17710.
2. Pyruvate <=> Phosphoenolpyruvate. ATP + Pyruvate + H2O <=> AMP + Phosphoenolpyruvate + Orthophosphate (R00199, EC 2.7.9.2). Catalysed by pyruvate, water dikinase: V429_14800.
3. Phosphoenolpyruvate <=> Oxaloacetate. Orthophosphate + Oxaloacetate <=> H2O + Phosphoenolpyruvate + CO2 (R00345, EC 4.1.1.31). Catalysed by phosphoenolpyruvate carboxylase: V429_03180.
4. Oxaloacetate <=> (S)-Malate. Reaction R00342 (V429_03535), as in step 8 of module M00982.
5. (S)-Malate <=> Fumarate. Reaction R01082 (V429_11100, V429_18305), as in step 7 of module M00982.
6. Fumarate <=> Succinate. Reaction R02164 (sdhA, sdhB, V429_10695, sdhD, V429_17880, V429_17885, V429_17890, V429_17895), as in step 6 of module M00982.
7. Succinate <=> Succinyl-CoA. ATP + Succinate + CoA <=> ADP + Orthophosphate + Succinyl-CoA (R00405, EC 6.2.1.5). Catalysed by succinyl-CoA synthetase alpha subunit: V429_10730; succinyl-CoA synthetase beta subunit: sucC (V429_10725).
8. Succinyl-CoA <=> 2-Oxoglutarate. Reaction R01197. No gene is listed for this step.
9. 2-Oxoglutarate <=> Isocitrate. Isocitrate + NADP+ <=> 2-Oxoglutarate + CO2 + NADPH + H+ (R00267, EC 1.1.1.42). Catalysed by isocitrate dehydrogenase: V429_07995.
10. Isocitrate <=> cis-Aconitate. Isocitrate <=> cis-Aconitate + H2O (R01900, EC 4.2.1.3). Catalysed by aconitate hydratase 2 / 2-methylisocitrate dehydratase: V429_21335.
11. cis-Aconitate <=> Citrate. Citrate <=> cis-Aconitate + H2O (R01325, EC 4.2.1.3). Catalysed by aconitate hydratase 2 / 2-methylisocitrate dehydratase: V429_21335.
12. Citrate <=> (3S)-Citryl-CoA. Reaction R01322. No gene is listed for this step.
13. (3S)-Citryl-CoA <=> Oxaloacetate + Acetyl-CoA. Reaction R00354. No gene is listed for this step.

[Pentose phosphate pathway (Pentose phosphate cycle) (module M00004, partly present)]
1. beta-D-Glucose 6-phosphate <=> D-Glucono-1,5-lactone 6-phosphate. Reaction R02736 or R10907. No gene is listed for this step.
2. D-Glucono-1,5-lactone 6-phosphate <=> 6-Phospho-D-gluconate. D-Glucono-1,5-lactone 6-phosphate + H2O <=> 6-Phospho-D-gluconate (R02035, EC 3.1.1.31). Catalysed by 6-phosphogluconolactonase: V429_17080.
3. 6-Phospho-D-gluconate <=> D-Ribulose 5-phosphate. Reaction R01528 or R10221. No gene is listed for this step.
4. D-Ribulose 5-phosphate <=> D-Xylulose 5-phosphate. Reaction R01529 (V429_17765), as in step 4 of module M00007.
5. From the product of step 3: D-Ribulose 5-phosphate <=> D-Ribose 5-phosphate. Reaction R01056 (V429_15015), as in step 5 of module M00007.
6. D-Ribose 5-phosphate + D-Xylulose 5-phosphate <=> Sedoheptulose 7-phosphate + D-Glyceraldehyde 3-phosphate. Reaction R01641 (V429_17460), as in step 3 of module M00007.
7. Sedoheptulose 7-phosphate + D-Glyceraldehyde 3-phosphate <=> D-Erythrose 4-phosphate + D-Fructose 6-phosphate. Reaction R08575 (V429_17535), as in step 2 of module M00007.
8. D-Erythrose 4-phosphate + D-Xylulose 5-phosphate <=> D-Fructose 6-phosphate + D-Glyceraldehyde 3-phosphate. Reaction R01067 (V429_17460), as in step 1 of module M00007.
9. D-Fructose 6-phosphate <=> alpha-D-Glucose 6-phosphate. alpha-D-Glucose 6-phosphate <=> D-Fructose 6-phosphate (R13199, EC 5.3.1.9). Catalysed by glucose-6-phosphate isomerase: pgi (V429_00870); glucose-6-phosphate isomerase, archaeal: V429_11570.
10. alpha-D-Glucose 6-phosphate <=> beta-D-Glucose 6-phosphate (R02739, EC 5.1.3.15, 5.3.1.9). Catalysed by glucose-6-phosphate 1-epimerase: V429_19915; glucose-6-phosphate isomerase: pgi; glucose-6-phosphate isomerase, archaeal: V429_11570.

[Lysine degradation, bacteria, L-lysine => glutarate => succinate/acetyl-CoA (module M00957, partly present)]
1. L-Lysine <=> 5-Aminopentanamide. Reaction R00449. No gene is listed for this step.
2. 5-Aminopentanamide <=> 5-Aminopentanoate. Reaction R02273. No gene is listed for this step.
3. 5-Aminopentanoate <=> 5-Oxopentanoate. 5-Aminopentanoate + 2-Oxoglutarate <=> 5-Oxopentanoate + L-Glutamate (R02274, EC 2.6.1.48). Catalysed by 4-aminobutyrate aminotransferase / (S)-3-amino-2-methylpropionate transaminase / 5-aminovalerate transaminase: V429_16760.
4. 5-Oxopentanoate <=> Glutarate. 5-Oxopentanoate + NAD+ + H2O <=> Glutarate + NADH + H+ (R02401, EC 1.2.1.20). Catalysed by succinate-semialdehyde dehydrogenase / glutarate-semialdehyde dehydrogenase: gabD (V429_16755).
5. Glutarate + 2-Oxoglutarate <=> (S)-2-Hydroxyglutarate + Succinate. Reaction R12216. No gene is listed for this step.
6. (S)-2-Hydroxyglutarate <=> 2-Oxoglutarate. Reaction R12217. No gene is listed for this step.
7. From the product of step 4: Glutarate <=> Glutaryl-CoA. Glutarate + Succinyl-CoA <=> Glutaryl-CoA + Succinate (R13035, EC 2.8.3.-). Catalysed by glutaryl-CoA transferase: V429_06840.
8. Glutaryl-CoA <=> Crotonoyl-CoA. Glutaryl-CoA + Electron-transferring flavoprotein <=> Crotonoyl-CoA + Reduced electron-transferring flavoprotein + CO2 (R02488, EC 1.3.8.6). Catalysed by glutaryl-CoA dehydrogenase: V429_06835.
9. Crotonoyl-CoA <=> (S)-3-Hydroxybutanoyl-CoA. (S)-3-Hydroxybutanoyl-CoA <=> Crotonoyl-CoA + H2O (R03026, EC 4.2.1.17). Catalysed by 3-hydroxyacyl-CoA dehydrogenase / enoyl-CoA hydratase / 3-hydroxybutyryl-CoA epimerase: fadJ (V429_12670); 3-hydroxyacyl-CoA dehydrogenase / enoyl-CoA hydratase / 3-hydroxybutyryl-CoA epimerase / enoyl-CoA isomerase: fadB (V429_00795).
10. (S)-3-Hydroxybutanoyl-CoA <=> Acetoacetyl-CoA. (S)-3-Hydroxybutanoyl-CoA + NAD+ <=> Acetoacetyl-CoA + NADH + H+ (R01975, EC 1.1.1.35). Catalysed by 3-hydroxyacyl-CoA dehydrogenase / enoyl-CoA hydratase / 3-hydroxybutyryl-CoA epimerase: fadJ; 3-hydroxyacyl-CoA dehydrogenase / enoyl-CoA hydratase / 3-hydroxybutyryl-CoA epimerase / enoyl-CoA isomerase: fadB.
11. Acetoacetyl-CoA <=> Acetyl-CoA. 2 Acetyl-CoA <=> CoA + Acetoacetyl-CoA (R00238, EC 2.3.1.16, 2.3.1.9). Catalysed by acetyl-CoA C-acetyltransferase: V429_12735; acetyl-CoA acyltransferase: fadA (V429_00790), V429_12675.

[Formaldehyde assimilation, serine pathway (module M00346, partly present)]
1. Glycine <=> L-Serine. 5,10-Methylenetetrahydrofolate + Glycine + H2O <=> Tetrahydrofolate + L-Serine (R00945, EC 2.1.2.1). Catalysed by glycine hydroxymethyltransferase: glyA (V429_18520).
2. L-Serine <=> Hydroxypyruvate. Reaction R00588. No gene is listed for this step.
3. Hydroxypyruvate <=> D-Glycerate. D-Glycerate + NAD+ <=> Hydroxypyruvate + NADH + H+ (R01388, EC 1.1.1.29). Catalysed by glycerate dehydrogenase: V429_17990.
4. D-Glycerate <=> 2-Phospho-D-glycerate. D-Glycerate + ATP <=> 2-Phospho-D-glycerate + ADP (R08572, EC 2.7.1.165). Catalysed by glycerate 2-kinase: V429_03450.
5. 2-Phospho-D-glycerate <=> Phosphoenolpyruvate. 2-Phospho-D-glycerate <=> Phosphoenolpyruvate + H2O (R00658, EC 4.2.1.11). Catalysed by enolase 1/2/3: eno (V429_04370).
6. Phosphoenolpyruvate <=> Oxaloacetate. Reaction R00345 (V429_03180), as in step 3 of module M00173.
7. Oxaloacetate <=> (S)-Malate. Reaction R00342 (V429_03535), as in step 8 of module M00982.
8. (S)-Malate <=> L-Malyl-CoA. Reaction R01256. No gene is listed for this step.
9. L-Malyl-CoA <=> Glyoxylate. Reaction R00473. No gene is listed for this step.
10. Glyoxylate <=> Glycine. Reaction R00588. No gene is listed for this step.

[Lysine degradation, bacteria, L-lysine => succinate (module M00956, partly present)]
1. L-Lysine <=> Cadaverine. L-Lysine <=> Cadaverine + CO2 (R00462, EC 4.1.1.18). Catalysed by lysine decarboxylase: V429_06570.
2. Cadaverine <=> 5-Aminopentanal. Reaction R12214. No gene is listed for this step.
3. 5-Aminopentanal <=> 5-Aminopentanoate. 5-Aminopentanal + NAD+ + H2O <=> 5-Aminopentanoate + NADH + H+ (R12215, EC 1.2.1.19). Catalysed by aminobutyraldehyde dehydrogenase: V429_21140.
4. 5-Aminopentanoate <=> 5-Oxopentanoate. Reaction R02274 (V429_16760), as in step 3 of module M00957.
5. 5-Oxopentanoate <=> Glutarate. Reaction R02401 (gabD), as in step 4 of module M00957.
6. Glutarate + 2-Oxoglutarate <=> (S)-2-Hydroxyglutarate + Succinate. Reaction R12216. No gene is listed for this step.
7. (S)-2-Hydroxyglutarate <=> 2-Oxoglutarate. Reaction R12217. No gene is listed for this step.

[Entner-Doudoroff pathway, glucose-6P => glyceraldehyde-3P + pyruvate (module M00008, partly present)]
1. beta-D-Glucose 6-phosphate <=> D-Glucono-1,5-lactone 6-phosphate. Reaction R02736. No gene is listed for this step.
2. D-Glucono-1,5-lactone 6-phosphate <=> 6-Phospho-D-gluconate. Reaction R02035 (V429_17080), as in step 2 of module M00004.
3. 6-Phospho-D-gluconate <=> 2-Dehydro-3-deoxy-6-phospho-D-gluconate. 6-Phospho-D-gluconate <=> 2-Dehydro-3-deoxy-6-phospho-D-gluconate + H2O (R02036, EC 4.2.1.12). Catalysed by phosphogluconate dehydratase: V429_01530.
4. 2-Dehydro-3-deoxy-6-phospho-D-gluconate <=> D-Glyceraldehyde 3-phosphate + Pyruvate (R05605, EC 4.1.2.14). Catalysed by 2-dehydro-3-deoxyphosphogluconate aldolase / (4S)-4-hydroxy-2-oxoglutarate aldolase: V429_01535.

[Further reactions]
Acetyl-CoA <=> Malonyl-CoA. ATP + Acetyl-CoA + HCO3- <=> ADP + Orthophosphate + Malonyl-CoA (R00742, EC 6.4.1.2). Catalysed by acetyl-CoA carboxylase, biotin carboxylase subunit: V429_18585; acetyl-CoA carboxylase carboxyl transferase subunit alpha: V429_06555; acetyl-CoA carboxylase carboxyl transferase subunit beta: V429_14715; acetyl-CoA carboxylase biotin carboxyl carrier protein: V429_18580.
3-Hydroxypropionyl-CoA <=> Propenoyl-CoA. 3-Hydroxypropionyl-CoA <=> Propenoyl-CoA + H2O (R03045, EC 4.2.1.17). Catalysed by 3-hydroxyacyl-CoA dehydrogenase / enoyl-CoA hydratase / 3-hydroxybutyryl-CoA epimerase: fadJ; 3-hydroxyacyl-CoA dehydrogenase / enoyl-CoA hydratase / 3-hydroxybutyryl-CoA epimerase / enoyl-CoA isomerase: fadB.
Propenoyl-CoA <=> Propanoyl-CoA. Propanoyl-CoA + NADP+ <=> Propenoyl-CoA + NADPH + H+ (R00919, EC 1.3.1.-). Catalysed by acrylyl-CoA reductase (NADPH): V429_00975.
Acetaldehyde <=> Acetyl-CoA. Acetaldehyde + CoA + NAD+ <=> Acetyl-CoA + NADH + H+ (R00228, EC 1.2.1.10). Catalysed by acetaldehyde dehydrogenase (acetylating): V429_07470; acetaldehyde dehydrogenase / alcohol dehydrogenase: V429_14400.
Acetoacetyl-CoA <=> (R)-3-Hydroxybutanoyl-CoA. (R)-3-Hydroxybutanoyl-CoA + NADP+ <=> Acetoacetyl-CoA + NADPH + H+ (R01977, EC 1.1.1.36). Catalysed by acetoacetyl-CoA reductase: V429_10835.
Oxaloacetate + Acetyl-CoA <=> Citrate. Citrate + CoA <=> Acetyl-CoA + H2O + Oxaloacetate (R00351, EC 2.3.3.1, 2.3.3.5). Catalysed by citrate synthase: gltA (V429_10690); 2-methylcitrate synthase: V429_11970.
Isocitrate <=> Oxalosuccinate. Isocitrate + NADP+ <=> Oxalosuccinate + NADPH + H+ (R01899, EC 1.1.1.42). Catalysed by isocitrate dehydrogenase: V429_07995.
Oxalosuccinate <=> 2-Oxoglutarate. Oxalosuccinate <=> 2-Oxoglutarate + CO2 (R00268, EC 1.1.1.42). Catalysed by isocitrate dehydrogenase: V429_07995.
2-Oxoglutarate <=> L-Glutamate. L-Glutamate + NADP+ + H2O <=> 2-Oxoglutarate + Ammonia + NADPH + H+ (R00248, EC 1.4.1.13, 1.4.1.4). Catalysed by glutamate dehydrogenase (NADP+): V429_09205; glutamate synthase (NADPH) large chain: gltB (V429_14890); glutamate synthase (NADPH) small chain: V429_14895.
L-Lysine <=> D-Lysine (R00460, EC 5.1.1.10). Catalysed by amino-acid racemase: V429_19770; amino-acid racemase: V429_14350.
(R)-2-Hydroxyglutarate <=> 2-Oxoglutarate (R13036, EC 1.1.-.-). Catalysed by (R)-2-hydroxyglutarate dehydrogenase: V429_14560.
5-Carboxy-2-pentenoyl-CoA <=> (3S)-3-Hydroxyadipyl-CoA. 5-Carboxy-2-pentenoyl-CoA + H2O <=> (3S)-3-Hydroxyadipyl-CoA (R06942, EC 4.2.1.17). Catalysed by 3-hydroxyacyl-CoA dehydrogenase / enoyl-CoA hydratase / 3-hydroxybutyryl-CoA epimerase: fadJ; 3-hydroxyacyl-CoA dehydrogenase / enoyl-CoA hydratase / 3-hydroxybutyryl-CoA epimerase / enoyl-CoA isomerase: fadB.
(3S)-3-Hydroxyadipyl-CoA <=> 3-Oxoadipyl-CoA. (3S)-3-Hydroxyadipyl-CoA + NAD+ <=> 3-Oxoadipyl-CoA + NADH + H+ (R06941, EC 1.1.1.35). Catalysed by 3-hydroxyacyl-CoA dehydrogenase / enoyl-CoA hydratase / 3-hydroxybutyryl-CoA epimerase: fadJ; 3-hydroxyacyl-CoA dehydrogenase / enoyl-CoA hydratase / 3-hydroxybutyryl-CoA epimerase / enoyl-CoA isomerase: fadB.
3-Oxoadipyl-CoA <=> Succinyl-CoA. Succinyl-CoA + Acetyl-CoA <=> CoA + 3-Oxoadipyl-CoA (R00829, EC 2.3.1.16). Catalysed by acetyl-CoA acyltransferase: fadA, V429_12675.
Acetate <=> Acetyl-CoA. ATP + Acetate + CoA <=> AMP + Diphosphate + Acetyl-CoA (R00235, EC 6.2.1.1). Catalysed by acetyl-CoA synthetase: V429_18565.
CO2 <=> Formate. CO2 + Hydrogen <=> Formate (R12754, EC 1.17.98.5). Catalysed by formate dehydrogenase (hydrogenase) / hydrogen-dependent carbon dioxide reductase: V429_13715, V429_13720.
Formate + Tetrahydrofolate <=> 10-Formyltetrahydrofolate. Tetrahydrofolate + Formate + ATP <=> ADP + Orthophosphate + 10-Formyltetrahydrofolate (R00943, EC 6.3.4.3). Catalysed by formate--tetrahydrofolate ligase: V429_09095.
10-Formyltetrahydrofolate <=> 5,10-Methenyltetrahydrofolate. 5,10-Methenyltetrahydrofolate + H2O <=> 10-Formyltetrahydrofolate + H+ (R01655, EC 3.5.4.9). Catalysed by methylenetetrahydrofolate dehydrogenase (NADP+) / methenyltetrahydrofolate cyclohydrolase: V429_10340.
5,10-Methenyltetrahydrofolate <=> 5,10-Methylenetetrahydrofolate. 5,10-Methylenetetrahydrofolate + NADP+ <=> 5,10-Methenyltetrahydrofolate + NADPH (R01220, EC 1.5.1.5). Catalysed by methylenetetrahydrofolate dehydrogenase (NADP+) / methenyltetrahydrofolate cyclohydrolase: V429_10340.
5,10-Methylenetetrahydrofolate <=> 5-Methyltetrahydrofolate. 5-Methyltetrahydrofolate + NAD+ <=> 5,10-Methylenetetrahydrofolate + NADH + H+ (R07168, EC 1.5.1.54). Catalysed by methylenetetrahydrofolate reductase (NADH): metF (V429_21805).
(2R)-3-Sulfolactate <=> 3-Sulfopyruvate. (2R)-3-Sulfolactate + NAD+ <=> 3-Sulfopyruvate + NADH + H+ (R07136, EC 1.1.1.37). Catalysed by malate dehydrogenase: V429_03535.
L-Aspartate <=> 4-Phospho-L-aspartate. ATP + L-Aspartate <=> ADP + 4-Phospho-L-aspartate (R00480, EC 2.7.2.4). Catalysed by aspartate kinase: V429_14165, V429_20610; bifunctional aspartokinase / homoserine dehydrogenase 1: thrA (V429_16875); bifunctional aspartokinase / homoserine dehydrogenase 2: V429_03170.
4-Phospho-L-aspartate <=> L-Aspartate 4-semialdehyde. L-Aspartate 4-semialdehyde + Orthophosphate + NADP+ <=> 4-Phospho-L-aspartate + NADPH + H+ (R02291, EC 1.2.1.11). Catalysed by aspartate-semialdehyde dehydrogenase: V429_10805, V429_14730.
Ascorbate <=> L-Ascorbate 6-phosphate. Protein N(pi)-phospho-L-histidine + Ascorbate <=> Protein histidine + L-Ascorbate 6-phosphate (R07671, EC 2.7.1.194). Catalysed by ascorbate PTS system EIIA or EIIAB component: cmtB (V429_00965); ascorbate PTS system EIIB component: V429_00960; ascorbate PTS system EIIC component: V429_00955.
L-Ribulose 5-phosphate <=> D-Xylulose 5-phosphate (R05850, EC 5.1.3.4). Catalysed by L-ribulose-5-phosphate 4-epimerase: araD (V429_10585).
3-Oxopropanoate <=> Acetyl-CoA. 3-Oxopropanoate + CoA + NAD+ <=> Acetyl-CoA + CO2 + NADH + H+ (R00705, EC 1.2.1.18, 1.2.1.27). Catalysed by malonate-semialdehyde dehydrogenase (acetylating) / methylmalonate-semialdehyde dehydrogenase: V429_13140, V429_15315.
3-Oxopropanoate <=> Acetyl-CoA. 3-Oxopropanoate + CoA + NADP+ <=> Acetyl-CoA + CO2 + NADPH + H+ (R00706, EC 1.2.1.18). Catalysed by malonate-semialdehyde dehydrogenase (acetylating) / methylmalonate-semialdehyde dehydrogenase: V429_13140, V429_15315.
D-Fructose 6-phosphate <=> D-Fructose 1,6-bisphosphate. ATP + D-Fructose 6-phosphate <=> ADP + D-Fructose 1,6-bisphosphate (R00756, EC 2.7.1.11). Catalysed by 6-phosphofructokinase 1: V429_11380.
Oxaloacetate <=> Phosphoenolpyruvate. ATP + Oxaloacetate <=> ADP + Phosphoenolpyruvate + CO2 (R00341, EC 4.1.1.49). Catalysed by phosphoenolpyruvate carboxykinase (ATP): V429_03040.
(S)-Malate <=> Pyruvate + CO2. (S)-Malate + NADP+ <=> Pyruvate + CO2 + NADPH + H+ (R00216, EC 1.1.1.40). Catalysed by malate dehydrogenase (oxaloacetate-decarboxylating)(NADP+): V429_22880.
2-Oxo-2,3-dihydrofuran-5-acetate <=> 3-Oxoadipate. 2-Oxo-2,3-dihydrofuran-5-acetate + H2O <=> 3-Oxoadipate (R02991, EC 3.1.1.24). Catalysed by 3-oxoadipate enol-lactonase: V429_09070.
3-(Methylthio)propanoate <=> 3-(Methylthio)propanoyl-CoA. ATP + 3-(Methylthio)propanoate + CoA <=> AMP + Diphosphate + 3-(Methylthio)propanoyl-CoA (R10820, EC 6.2.1.44). Catalysed by 3-(methylthio)propionyl---CoA ligase: V429_12490.
Acetaldehyde <=> Acetate. Acetaldehyde + NADP+ + H2O <=> Acetate + NADPH + H+ (R00711, EC 1.2.1.-). Catalysed by aldehyde dehydrogenase: V429_06825.
Glycolate <=> Glyoxylate. Glycolate + NAD+ <=> Glyoxylate + NADH + H+ (R00717, EC 1.1.1.29). Catalysed by glycerate dehydrogenase: V429_17990.
Fumarate + Acetoacetate <=> 4-Fumarylacetoacetate. Acetoacetate + Fumarate <=> 4-Fumarylacetoacetate + H2O (R01364, EC 3.7.1.2). Catalysed by fumarylacetoacetate (FAA) hydrolase: V429_14620.
(S)-Malate <=> Glyoxylate. (S)-Malate + CoA <=> Acetyl-CoA + H2O + Glyoxylate (R00472, EC 2.3.3.9). Catalysed by malate synthase: V429_15735.
Pyruvate <=> Phosphoenolpyruvate. ATP + Pyruvate <=> ADP + Phosphoenolpyruvate (R00200, EC 2.7.1.40). Catalysed by pyruvate kinase: V429_00145, V429_07550, V429_17065.
Phosphonoacetaldehyde <=> Acetaldehyde. Phosphonoacetaldehyde + H2O <=> Acetaldehyde + Orthophosphate (R00747, EC 3.11.1.1). Catalysed by phosphonoacetaldehyde hydrolase: V429_10780.
